One subsystem of Gut microbiome atlas model msp_0477, a genome-scale metabolic model of Firmicutes bacterium CAG:83 (metagenomic species pangenome msp_0477): 4 reactions.
The model file names no subsystems; reactions are grouped by the subsystem or pathway that their identifiers have in BiGG, VMH, KEGG or MetaCyc, so a group may be only a fragment of its pathway.

1. L-Glutamate racemase, EC 5.1.1.3
   L-Glutamate <-> D-Glutamate  (cytosol)

2. UDP-N-acetylmuramoyl-L-alanine:D-glutamate ligase(ADP-forming), EC 6.3.2.9
   ATP + D-Glutamate + UDP-N-acetylmuramoyl-L-alanine -> ADP + Phosphate + H+ + UDP-N-acetylmuramoyl-L-alanyl-D-glutamate  (cytosol)

3. D-Glutamine amidohydrolase, EC 3.5.1.2, 3.5.1.35, 3.5.1.38
   H2O + D-Glutamine -> NH3 + D-Glutamate  (cytosol)

4. UDP-N-acetylmuramate:L-alanine ligase (ADP-forming), EC 6.3.2.8
   ATP + L-Alanine + UDP-MurNAc -> ADP + Phosphate + H+ + UDP-N-acetylmuramoyl-L-alanine  (cytosol)

Subsystem: D-Glutamine and D-glutamate metabolism